A KEGG organism pathway
Organism: Wolbachia endosymbiont of Frankliniella intonsa (Prokaryotes > Bacteria > Alphaproteobacteria > Wolbachia)
Genes are placed on KEGG's reference pathway by orthology. The organism may not use every step.

## Reaction sequence 1
(1) Pyruvate + Thiamin diphosphate => 2-(alpha-Hydroxyethyl)thiamine diphosphate. Pyruvate + Thiamin diphosphate <=> 2-(alpha-Hydroxyethyl)thiamine diphosphate + CO2 (R00014, EC 1.2.4.1). Catalysed by pyruvate dehydrogenase E1 component subunit alpha: pdhA (M3L71_04195); pyruvate dehydrogenase E1 component subunit beta: M3L71_04970.
(2) 2-(alpha-Hydroxyethyl)thiamine diphosphate + Enzyme N6-(lipoyl)lysine <=> [Dihydrolipoyllysine-residue acetyltransferase] S-acetyldihydrolipoyllysine + Thiamin diphosphate (R03270, EC 1.2.4.1). Catalysed by pyruvate dehydrogenase E1 component subunit alpha: pdhA; pyruvate dehydrogenase E1 component subunit beta: M3L71_04970.
(3) [Dihydrolipoyllysine-residue acetyltransferase] S-acetyldihydrolipoyllysine <=> Acetyl-CoA + Enzyme N6-(dihydrolipoyl)lysine. Acetyl-CoA + Enzyme N6-(dihydrolipoyl)lysine <=> CoA + [Dihydrolipoyllysine-residue acetyltransferase] S-acetyldihydrolipoyllysine (R02569, EC 2.3.1.12). Catalysed by pyruvate dehydrogenase E2 component (dihydrolipoyllysine-residue acetyltransferase): M3L71_01030.
Alternative to steps 1-3: Pyruvate => Acetyl-CoA. Pyruvate + CoA + NAD+ <=> Acetyl-CoA + CO2 + NADH + H+ (R00209, EC 1.2.1.104). Catalysed by pyruvate dehydrogenase E1 component subunit alpha: pdhA; pyruvate dehydrogenase E1 component subunit beta: M3L71_04970; dihydrolipoyl dehydrogenase: lpdA (M3L71_05925), lpdA (M3L71_07090); pyruvate dehydrogenase E2 component (dihydrolipoyllysine-residue acetyltransferase): M3L71_01030.
(4) Enzyme N6-(dihydrolipoyl)lysine <=> Enzyme N6-(lipoyl)lysine. Enzyme N6-(dihydrolipoyl)lysine + NAD+ <=> Enzyme N6-(lipoyl)lysine + NADH + H+ (R07618, EC 1.8.1.4). Catalysed by dihydrolipoyl dehydrogenase: lpdA.

## Reaction sequence 2
(1) (S)-Malate <=> Pyruvate + CO2. (S)-Malate + NADP+ <=> Pyruvate + CO2 + NADPH + H+ (R00216, EC 1.1.1.40). Catalysed by malate dehydrogenase (oxaloacetate-decarboxylating)(NADP+): M3L71_06310.
(2) Pyruvate <=> Phosphoenolpyruvate. ATP + Pyruvate + Orthophosphate <=> AMP + Phosphoenolpyruvate + Diphosphate (R00206, EC 2.7.9.1). Catalysed by pyruvate, orthophosphate dikinase: ppdK (M3L71_06345).

## Further reactions
Oxaloacetate <=> (S)-Malate. (S)-Malate + NAD+ <=> Oxaloacetate + NADH + H+ (R00342, EC 1.1.1.37). Catalysed by malate dehydrogenase: mdh (M3L71_07280).
(S)-Malate <=> Fumarate. (S)-Malate <=> Fumarate + H2O (R01082, EC 4.2.1.2). Catalysed by fumarate hydratase, class II: fumC (M3L71_05665).

Name of this pathway: Pyruvate metabolism - Wolbachia endosymbiont of Frankliniella intonsa
KEGG pathway wend00620
Class: Metabolism > Carbohydrate metabolism

## Modules complete in this genome
Pyruvate oxidation, pyruvate => acetyl-CoA (M00307)
CAM (Crassulacean acid metabolism), light (M00169)
